A KEGG organism pathway
Organism: Bacillus subtilis subsp. subtilis JH642 (Prokaryotes > Bacteria > Bacilli > Bacillus)
Projected from a reference pathway through KEGG orthologs, so not all of it need apply to this organism.

## Reaction sequence 1
(1) UDP => dUDP. dUDP + Thioredoxin disulfide + H2O <=> Thioredoxin + UDP (R02018, EC 1.17.4.1). Catalysed by ribonucleoside-diphosphate reductase alpha chain: nrdE (BSUA_01869), nrdEB (BSUA_02162); ribonucleoside-diphosphate reductase beta chain: nrdF (BSUA_01870), nrdFB (BSUA_02159).
(2) dUDP <=> dUTP. ATP + dUDP <=> ADP + dUTP (R02331, EC 2.7.4.6). Catalysed by nucleoside-diphosphate kinase: ndk (BSUA_02440).
(3) dUTP => dUMP. dUTP + H2O <=> dUMP + Diphosphate (R02100, EC 3.6.1.23). Catalysed by dUTP diphosphatase: yncF (BSUA_01898), yosS (BSUA_02157).
(4) dUMP => dTMP. dUMP + 5,10-Methylenetetrahydrofolate <=> Dihydrofolate + dTMP (R02101, EC 2.1.1.45). Catalysed by thymidylate synthase: thyA (BSUA_01901), thyB (BSUA_02347).
(5) dTMP => dTDP. ATP + dTMP <=> ADP + dTDP (R02094, EC 2.7.4.9). Catalysed by dTMP kinase: tmk (BSUA_00039).
(6) dTDP <=> dTTP. ATP + dTDP <=> ADP + dTTP (R02093, EC 2.7.4.6). Catalysed by nucleoside-diphosphate kinase: ndk.

## Reaction sequence 2
(1) UMP <=> UDP. ATP + UMP <=> ADP + UDP (R00158, EC 2.7.4.22). Catalysed by uridylate kinase: pyrH (BSUA_01783).
(2) UDP <=> UTP. ATP + UDP <=> ADP + UTP (R00156, EC 2.7.4.6). Catalysed by nucleoside-diphosphate kinase: ndk.
(3) UTP => CTP. ATP + UTP + Ammonia <=> ADP + Orthophosphate + CTP (R00571, EC 6.3.4.2). Catalysed by CTP synthase: pyrG (BSUA_03950). Alternatively: ATP + UTP + L-Glutamine + H2O <=> ADP + Orthophosphate + CTP + L-Glutamate (R00573, EC 6.3.4.2). Catalysed by CTP synthase: pyrG.
(4) CTP <=> CDP. ATP + CDP <=> ADP + CTP (R00570, EC 2.7.4.6). Catalysed by nucleoside-diphosphate kinase: ndk.

## Reaction sequence 3
(1) ADP => dADP. dADP + Thioredoxin disulfide + H2O <=> Thioredoxin + ADP (R02017, EC 1.17.4.1). Catalysed by ribonucleoside-diphosphate reductase alpha chain: nrdE, nrdEB; ribonucleoside-diphosphate reductase beta chain: nrdF, nrdFB.
(2) dADP => dATP. ATP + dADP <=> ADP + dATP (R01137, EC 2.7.4.6). Catalysed by nucleoside-diphosphate kinase: ndk.
(3) New starting compound: GDP => dGDP. dGDP + Thioredoxin disulfide + H2O <=> GDP + Thioredoxin (R02019, EC 1.17.4.1). Catalysed by ribonucleoside-diphosphate reductase alpha chain: nrdE, nrdEB; ribonucleoside-diphosphate reductase beta chain: nrdF, nrdFB.
(4) dGDP => dGTP. ATP + dGDP <=> ADP + dGTP (R01857, EC 2.7.4.6). Catalysed by nucleoside-diphosphate kinase: ndk.
(5) New starting compound: CDP => dCDP. dCDP + Thioredoxin disulfide + H2O <=> Thioredoxin + CDP (R02024, EC 1.17.4.1). Catalysed by ribonucleoside-diphosphate reductase alpha chain: nrdE, nrdEB; ribonucleoside-diphosphate reductase beta chain: nrdF, nrdFB.
(6) dCDP <=> dCTP. ATP + dCDP <=> ADP + dCTP (R02326, EC 2.7.4.6). Catalysed by nucleoside-diphosphate kinase: ndk.
(7) New starting compound: UDP => dUDP. Reaction R02018 (nrdE, nrdEB, nrdF, nrdFB), as in step 1 of reaction sequence 1.
(8) dUDP <=> dUTP. Reaction R02331 (ndk), as in step 2 of reaction sequence 1.

## Reaction sequence 4
(1) L-Glutamine => Carbamoyl phosphate. 2 ATP + L-Glutamine + HCO3- + H2O <=> 2 ADP + Orthophosphate + L-Glutamate + Carbamoyl phosphate (R00575, EC 6.3.5.5). Catalysed by carbamoyl-phosphate synthase large subunit: carB (BSUA_01223), pyrAB (BSUA_01682); carbamoyl-phosphate synthase small subunit: carA (BSUA_01222), pyrAA (BSUA_01681).
(2) Carbamoyl phosphate => N-Carbamoyl-L-aspartate. Carbamoyl phosphate + L-Aspartate <=> Orthophosphate + N-Carbamoyl-L-aspartate (R01397, EC 2.1.3.2). Catalysed by aspartate carbamoyltransferase catalytic subunit: pyrB (BSUA_01679).
(3) N-Carbamoyl-L-aspartate <=> (S)-Dihydroorotate. (S)-Dihydroorotate + H2O <=> N-Carbamoyl-L-aspartate (R01993, EC 3.5.2.3). Catalysed by dihydroorotase: pyrC (BSUA_01680).
(4) (S)-Dihydroorotate <=> Orotate. (S)-Dihydroorotate + NAD+ <=> Orotate + H+ + NADH (R01869, EC 1.3.1.14). Catalysed by dihydroorotate dehydrogenase electron transfer subunit: pyrK (BSUA_01683); dihydroorotate dehydrogenase (NAD+) catalytic subunit: pyrD (BSUA_01684).
(5) Orotate + 5-Phospho-alpha-D-ribose 1-diphosphate <=> Orotidine 5'-phosphate. Orotidine 5'-phosphate + Diphosphate <=> Orotate + 5-Phospho-alpha-D-ribose 1-diphosphate (R01870, EC 2.4.2.10). Catalysed by orotate phosphoribosyltransferase: pyrE (BSUA_01686).
(6) Orotidine 5'-phosphate => UMP. Orotidine 5'-phosphate <=> UMP + CO2 (R00965, EC 4.1.1.23). Catalysed by orotidine-5'-phosphate decarboxylase: pyrF (BSUA_01685).

## Further reactions
  Uracil => UMP. UMP + Diphosphate <=> Uracil + 5-Phospho-alpha-D-ribose 1-diphosphate (R00966, EC 2.4.2.9). Catalysed by uracil phosphoribosyltransferase: upp (BSUA_03924); pyrimidine operon attenuation protein / uracil phosphoribosyltransferase: pyrR (BSUA_01677).
  UMP => Uridine. UMP + H2O <=> Uridine + Orthophosphate (R00963, EC 3.1.3.5). Catalysed by 5'-nucleotidase: yunD (BSUA_03455); 2',3'-cyclic-nucleotide 2'-phosphodiesterase / 3'-nucleotidase / 5'-nucleotidase: yfkN (BSUA_00858).
  Uridine => UMP. ATP + Uridine <=> ADP + UMP (R00964, EC 2.7.1.48). Catalysed by uridine kinase: udk (BSUA_02915).
  Uridine => UMP. UTP + Uridine <=> UDP + UMP (R00967). Catalysed by uridine kinase: udk.
  Uridine => UMP. GTP + Uridine <=> GDP + UMP (R00968, EC 2.7.1.48). Catalysed by uridine kinase: udk.
  Uridine => UMP. ITP + Uridine <=> IDP + UMP (R00970). Catalysed by uridine kinase: udk.
  Uridine <=> Uracil. Uridine + Orthophosphate <=> Uracil + alpha-D-Ribose 1-phosphate (R01876, EC 2.4.2.2). Catalysed by pyrimidine-nucleoside phosphorylase: pdp (BSUA_04182).
  Uridine => UMP. dGTP + Uridine <=> dGDP + UMP (R01880). Catalysed by uridine kinase: udk.
  Uridine => UMP. dTTP + Uridine <=> dTDP + UMP (R02097). Catalysed by uridine kinase: udk.
  Uridine => UMP. dCTP + Uridine <=> dCDP + UMP (R02327). Catalysed by uridine kinase: udk.
  Uridine => UMP. dUTP + Uridine <=> dUDP + UMP (R02332). Catalysed by uridine kinase: udk.
  dUMP => dUDP. ATP + dUMP <=> ADP + dUDP (R02098, EC 2.7.4.9). Catalysed by dTMP kinase: tmk.
  dUMP => Deoxyuridine. dUMP + H2O <=> Deoxyuridine + Orthophosphate (R02102, EC 3.1.3.5). Catalysed by 5'-nucleotidase: yunD; 2',3'-cyclic-nucleotide 2'-phosphodiesterase / 3'-nucleotidase / 5'-nucleotidase: yfkN.
  Deoxyuridine => dUMP. ATP + Deoxyuridine <=> ADP + dUMP (R02099, EC 2.7.1.21). Catalysed by thymidine kinase: tdk (BSUA_03941).
  Deoxyuridine <=> Uracil. Deoxyuridine + Orthophosphate <=> Uracil + 2-Deoxy-D-ribose 1-phosphate (R02484, EC 2.4.2.2). Catalysed by pyrimidine-nucleoside phosphorylase: pdp.
  dTMP => Thymidine. dTMP + H2O <=> Thymidine + Orthophosphate (R01569, EC 3.1.3.5). Catalysed by 5'-nucleotidase: yunD; 2',3'-cyclic-nucleotide 2'-phosphodiesterase / 3'-nucleotidase / 5'-nucleotidase: yfkN.
  Thymidine => dTMP. ATP + Thymidine <=> ADP + dTMP (R01567, EC 2.7.1.21). Catalysed by thymidine kinase: tdk.
  Thymidine <=> Thymine + 2-Deoxy-D-ribose 1-phosphate. Thymidine + Orthophosphate <=> Thymine + 2-Deoxy-D-ribose 1-phosphate (R01570, EC 2.4.2.2). Catalysed by pyrimidine-nucleoside phosphorylase: pdp.
  dTTP => dTMP. dTTP + H2O <=> dTMP + Diphosphate (R11323, EC 3.6.1.-). Catalysed by nucleoside triphosphate pyrophosphatase: maf (BSUA_02991).
  UTP => UMP. UTP + H2O <=> UMP + Diphosphate (R00662, EC 3.6.1.-). Catalysed by nucleoside triphosphate pyrophosphatase: maf.
  CTP => CMP. CTP + H2O <=> CMP + Diphosphate (R00515, EC 3.6.1.-). Catalysed by nucleoside triphosphate pyrophosphatase: maf.
  Cytosine <=> Cytidine. Cytidine + Orthophosphate <=> Cytosine + alpha-D-Ribose 1-phosphate (R02296, EC 2.4.2.2). Catalysed by pyrimidine-nucleoside phosphorylase: pdp.
  Cytidine => CMP. ATP + Cytidine <=> ADP + CMP (R00513, EC 2.7.1.48). Catalysed by uridine kinase: udk.
  CMP => Cytidine. CMP + H2O <=> Cytidine + Orthophosphate (R00511, EC 3.1.3.5). Catalysed by 5'-nucleotidase: yunD; 2',3'-cyclic-nucleotide 2'-phosphodiesterase / 3'-nucleotidase / 5'-nucleotidase: yfkN.
  Cytidine => CMP. UTP + Cytidine <=> UDP + CMP (R00516). Catalysed by uridine kinase: udk.
  CMP <=> CDP. ATP + CMP <=> ADP + CDP (R00512, EC 2.7.4.25). Catalysed by CMP/dCMP kinase: cmk (BSUA_02458).
  dCMP => dUMP. dCMP + H2O <=> dUMP + Ammonia (R01663, EC 3.5.4.12). Catalysed by dCMP deaminase: comEB (BSUA_02736).
  dCMP => Deoxycytidine. dCMP + H2O <=> Deoxycytidine + Orthophosphate (R01664, EC 3.1.3.5). Catalysed by 5'-nucleotidase: yunD; 2',3'-cyclic-nucleotide 2'-phosphodiesterase / 3'-nucleotidase / 5'-nucleotidase: yfkN.
  Deoxycytidine => dCMP. ATP + Deoxycytidine <=> ADP + dCMP (R01666, EC 2.7.1.74). Catalysed by deoxyadenosine/deoxycytidine kinase: dck (BSUA_00020).
  dCMP <=> dCDP. ATP + dCMP <=> ADP + dCDP (R01665, EC 2.7.4.25). Catalysed by CMP/dCMP kinase: cmk.
  2'-Deoxy-5-hydroxymethylcytidine-5'-diphosphate => 2'-Deoxy-5-hydroxymethylcytidine-5'-triphosphate. 2'-Deoxy-5-hydroxymethylcytidine-5'-diphosphate + ATP <=> 2'-Deoxy-5-hydroxymethylcytidine-5'-triphosphate + ADP (R00139, EC 2.7.4.6). Catalysed by nucleoside-diphosphate kinase: ndk.
  Deoxycytidine => Deoxyuridine. Deoxycytidine + H2O <=> Deoxyuridine + Ammonia (R02485, EC 3.5.4.5). Catalysed by cytidine deaminase: cdd (BSUA_02707).
  Cytidine => CMP. GTP + Cytidine <=> GDP + CMP (R00517, EC 2.7.1.48). Catalysed by uridine kinase: udk.
  Cytidine => CMP. dATP + Cytidine <=> dADP + CMP (R01548). Catalysed by uridine kinase: udk.
  Cytidine => Uridine. Cytidine + H2O <=> Uridine + Ammonia (R01878, EC 3.5.4.5). Catalysed by cytidine deaminase: cdd.
  Cytidine => CMP. dGTP + Cytidine <=> dGDP + CMP (R02091). Catalysed by uridine kinase: udk.
  Cytidine => CMP. dCTP + Cytidine <=> dCDP + CMP (R02371). Catalysed by uridine kinase: udk.
  Cytidine => CMP. dUTP + Cytidine <=> dUDP + CMP (R02372). Catalysed by uridine kinase: udk.
  2',3'-Cyclic UMP => 3'-UMP. 2',3'-Cyclic UMP + H2O <=> 3'-UMP (R03538, EC 3.1.4.16). Catalysed by 2',3'-cyclic-nucleotide 2'-phosphodiesterase / 3'-nucleotidase / 5'-nucleotidase: yfkN; 2',3'-cyclic-nucleotide 2'-phosphodiesterase: ymdB (BSUA_01828).
  3'-UMP => Uridine. 3'-UMP + H2O <=> Uridine + Orthophosphate (R01877, EC 3.1.3.6). Catalysed by 2',3'-cyclic-nucleotide 2'-phosphodiesterase / 3'-nucleotidase / 5'-nucleotidase: yfkN.
  2',3'-Cyclic CMP => 3'-CMP. 2',3'-Cyclic CMP + H2O <=> 3'-CMP (R03929, EC 3.1.4.16). Catalysed by 2',3'-cyclic-nucleotide 2'-phosphodiesterase / 3'-nucleotidase / 5'-nucleotidase: yfkN; 2',3'-cyclic-nucleotide 2'-phosphodiesterase: ymdB.
  3'-CMP => Cytidine. 3'-CMP + H2O <=> Cytidine + Orthophosphate (R02370, EC 3.1.3.6). Catalysed by 2',3'-cyclic-nucleotide 2'-phosphodiesterase / 3'-nucleotidase / 5'-nucleotidase: yfkN.

The pathway described above: Pyrimidine metabolism - Bacillus subtilis subsp. subtilis JH642
KEGG pathway bsul00240
Class: Metabolism > Nucleotide metabolism

## Modules complete in this genome
  Pyrimidine ribonucleotide biosynthesis, UMP => UDP/UTP,CDP/CTP (M00052)
  Deoxyribonucleotide biosynthesis, ADP/GDP/CDP/UDP => dATP/dGTP/dCTP/dUTP (M00053)
  Pyrimidine deoxyribonucleotide biosynthesis, UDP => dTTP (M00938)
